One subsystem of Shewanella_oneidensis_MR-1_SEED_model (cdanielmachado/carveme_paper), a genome-scale metabolic model of Shewanella oneidensis: 20 reactions and 21 genes.
The model file names no subsystems; reactions are grouped by the subsystem or pathway that their identifiers have in BiGG, VMH, KEGG or MetaCyc, so a group may be only a fragment of its pathway.

reaction | equation | compartment | EC | gene rule | PMID
acetyl CoA L serine O acetyltransferase | Acetyl-CoA + L-Serine → CoA + O-Acetyl-L-serine | cytosol_0 | 2.3.1.30 | SO2262 or SO4799 | -
O3 acetyl L serine hydrogen sulfide 2 amino 2 carboxyethyltransferase | H2S + O-Acetyl-L-serine → Acetate + L-Cysteine | cytosol_0 | 2.5.1.47, 2.5.1.65 | SO2903 or SO3598 | -
O-Acetyl-L-homoserine succinate-lyase (adding cysteine) | L-Cysteine + O-Acetyl-L-homoserine ⇌ Acetate + H+ + Cystathionine | cytosol_0 | 2.5.1.48 | SO4056 | -
L Cysteine hydrogen sulfide lyase deaminating pyruvate forming | H2O + L-Cysteine → NH3 + Pyruvate + H+ + H2S | cytosol_0 | 4.1.99.1, 4.4.1.1, 4.4.1.28 | SO2191 | -
3-Mercaptopyruvate:cyanide sulfurtransferase | Sulfite + Mercaptopyruvate ⇌ Pyruvate + H2S2O3 | cytosol_0 | 2.8.1.2 | SO2740 | -
3-sulfolactate bisulfite-lyase | 3-Sulfolactate ⇌ Pyruvate + Sulfite | cytosol_0 | 4.4.1.24 | SO2044 | -
O acetyl L homoserine acetate lyase L homocysteine forming | H2S2O3 + O-Acetyl-L-homoserine + trdrd → Acetate + H+ + Sulfite + Homocysteine + trdox | cytosol_0 | - | SO1095 | -
5 Methyltetrahydropteroyltri L glutamate L homocysteine S methyltransferase | Homocysteine + 5-Methyltetrahydropteroyltri-L-glutamate ⇌ L-Methionine + Tetrahydropteroyltri-L-glutamate | cytosol_0 | 2.1.1.14 | SO0818 | -
ATP L methionine S adenosyltransferase | H2O + ATP + L-Methionine → Phosphate + PPi + S-Adenosyl-L-methionine + H+ | cytosol_0 | 2.5.1.6 | SO0929 | -
S adenosyl L methionine carboxy lyase 5 deoxy 5 adenosyl3 aminopropylmethylsulfonium forming | S-Adenosyl-L-methionine + H+ → CO2 + S-Adenosylmethioninamine | cytosol_0 | 4.1.1.50 | SO1871 | -
S-Adenosylmethioninamine:putrescine 3-aminopropyltransferase | Putrescine + S-Adenosylmethioninamine → H+ + 5-Methylthioadenosine + Spermidine | cytosol_0 | 2.5.1.16 | SO0960 or SO3763 | -
Methylthioadenosine methylthioribohydrolase | H2O + 5-Methylthioadenosine ⇌ Adenine + 5-Methylthio-D-ribose | cytosol_0 | 3.2.2.16, 3.2.2.9 | SO1322 and SO1322 | -
S-Adenosyl-L-homocysteine homocysteinylribohydrolase | H2O + S-Adenosyl-homocysteine ⇌ Adenine + S-Ribosylhomocysteine | cytosol_0 | 3.2.2.9 | SO1322 and SO1322 | -
L-methionine:oxidized-thioredoxin S-oxidoreductase | H2O + L-Methionine + trdox ⇌ L-Methionine S-oxide + trdrd | cytosol_0 | 1.8.4.13, 1.8.4.14 | SO2588 or SO2337 or NP_717927.1 | -
5-Methyltetrahydrofolate:L-homocysteine S-methyltransferase | Homocysteine + 5-Methyltetrahydrofolate ⇌ L-Methionine + Tetrahydrofolate | cytosol_0 | 2.1.1.13 | SO1030 | -
S-Adenosyl-L-homocysteine hydrolase | H2O + S-Adenosyl-homocysteine ⇌ Homocysteine + Adenosine | cytosol_0 | 3.3.1.1 | SO0762 | -
O4 succinyl L homoserine hydrogen sulfide S 3 amino 3 carboxypropyltransferase | H2S + O-Succinyl-L-homoserine → Succinate + Homocysteine | cytosol_0 | 2.5.1.-, 2.5.1.48 | SO1095 | -
O acetyl L homoserine hydrogen sulfide S 3 amino 3 carboxypropyltransferase | H2S + O-Acetyl-L-homoserine → Acetate + Homocysteine | cytosol_0 | 2.5.1.49, 4.2.99.10 | SO1095 | -
Succinyl-CoA:L-homoserine O-succinyltransferase | Succinyl-CoA + L-Homoserine → CoA + O-Succinyl-L-homoserine | cytosol_0 | 2.3.1.46 | SO1676 | -
O Succinyl L homoserine succinate lyase deaminating 2 oxobutanoate forming | H2O + O-Succinyl-L-homoserine → NH3 + Succinate + H+ + 2-Oxobutyrate | cytosol_0 | 2.5.1.48, 4.3.1.- | SO4056 | -

Subsystem: Cysteine and methionine metabolism